One subsystem of AGORA2 Blautia nov ERR1022426, a genome-scale metabolic model of Blautia nov ERR1022426, version 2.01: 14 reactions and 16 genes.

reaction | equation | compartment | EC | gene rule | PMID
5-deoxyadenosine nuclosidase | 5-Deoxyadenosine + H2O => 5-deoxyribose + Adenine | cytosol | - | - | -
acetylornithine transaminase | N(2)-acetyl-L-ornithine + 2-Oxoglutarate <=> 2-acetamido-5-oxopentanoate + L-glutamate | cytosol | 2.6.1.11 | ERR1022426.contigs.RAST.CDS.1394 | -
glutamate 5-kinase | ATP + L-glutamate => ADP + L-Glutamate 5-phosphate | cytosol | 2.7.2.11 | ERR1022426.contigs.RAST.CDS.1514 | -
Glutamate-5-semialdehyde dehydrogenase, reversible | L-Glutamate 5-phosphate + H+ + NADPH <=> L-Glutamate 5-semialdehyde + NADP+ + phosphate | cytosol | 1.2.1.41 | ERR1022426.contigs.RAST.CDS.1517 | -
ornithine transacetylase | N(2)-acetyl-L-ornithine + L-glutamate <=> N-acetyl-L-glutamate(2-) + Ornithine | cytosol | 2.3.1.35 | ERR1022426.contigs.RAST.CDS.1396 | -
acetylglutamate kinase | N-acetyl-L-glutamate(2-) + ATP => N-acetyl-L-gamma-glutamyl phosphate(3-) + ADP | cytosol | 2.7.2.8 | ERR1022426.contigs.RAST.CDS.1395 | -
arginine decarboxylase | L-arginine + H+ => agmatinium(2+) + CO2 | cytosol | 4.1.1.19 | ERR1022426.contigs.RAST.CDS.1714 or ERR1022426.contigs.RAST.CDS.269 | -
agmatinase | agmatinium(2+) + H2O => Putrescine + Urea | cytosol | 3.5.3.11 | ERR1022426.contigs.RAST.CDS.1716 | -
Carbamate kinase | ATP + CO2 + Ammonium => ADP + Carbamoyl phosphate + 2 H+ | cytosol | - | ERR1022426.contigs.RAST.CDS.3520 | -
L-Erythro-4-Hydroxyglutamate:2-Oxoglutarate Aminotransferase | 2-Oxoglutarate + erythro-4-hydroxy-L-glutamate(1-) => 4-hydroxy-2-oxoglutarate(2-) + L-glutamate | cytosol | 2.6.1.1 | ERR1022426.contigs.RAST.CDS.3183 or ERR1022426.contigs.RAST.CDS.1664 or ERR1022426.contigs.RAST.CDS.1322 | -
2-dehydro-3-deoxy-phosphogluconate aldolase | 4-hydroxy-2-oxoglutarate(2-) <=> glyoxylate + Pyruvate | cytosol | 4.1.2.14 | ERR1022426.contigs.RAST.CDS.19 and ERR1022426.contigs.RAST.CDS.19 | -
methylthioadenosine nucleosidase | 5-Methylthioadenosine + H2O => 5-Methylthio-D-ribose + Adenine | cytosol | 3.2.2.16 | (ERR1022426.contigs.RAST.CDS.2074 or ERR1022426.contigs.RAST.CDS.1908) and (ERR1022426.contigs.RAST.CDS.1908 or ERR1022426.contigs.RAST.CDS.2074) | -
L-ProlineNADP+ 5-oxidoreductase | NADP+ + L-proline <=> 1-Pyrroline-5-carboxylate + 2 H+ + NADPH | cytosol | 1.5.1.2 | ERR1022426.contigs.RAST.CDS.3864 | -
L-ProlineNAD+ 5-Oxidoreductase | NAD+ + L-proline => 1-Pyrroline-5-carboxylate + 2 H+ + NADH | cytosol | 1.5.1.2, 1.5.99.8 | ERR1022426.contigs.RAST.CDS.3864 | -

Subsystem: Arginine and proline metabolism